Thiamine metabolism in Escherichia coli KTE118
Subsystem of AGORA2 Escherichia coli KTE118, a genome-scale metabolic model of Escherichia coli KTE118, version 2.01. It holds 15 reactions and 23 genes.

- 5-amino-1-(5-phospho-D-ribosyl)imidazole + H2O => 4-Amino-5-hydroxymethyl-2-methylpyrimidine + glycolaldehyde + 0.5 O2 + phosphate in the cytosol. 4-amino-5-hydroxymethyl-2-methylpyrimidine synthetase, encoded by A1Y5_RS22135.
- 4-Amino-5-hydroxymethyl-2-methylpyrimidine + ATP => 4-Amino-2-methyl-5-phosphomethylpyrimidine + ADP + H+ in the cytosol. hydroxymethylpyrimidine kinase (ATP) (EC 2.7.1.49), encoded by A1Y5_RS09345.
- 4-Amino-2-methyl-5-phosphomethylpyrimidine + ATP => 2-Methyl-4-amino-5-hydroxymethylpyrimidine diphosphate + ADP in the cytosol. phosphomethylpyrimidine kinase (EC 2.7.4.7), encoded by 1182709.3.3147_18.peg.
- 2-Methyl-4-amino-5-hydroxymethylpyrimidine diphosphate + 4-Methyl-5-(2-phosphoethyl)-thiazole + H+ => Diphosphate + Thiamin monophosphate in the cytosol. thiamine-phosphate diphosphorylase (EC 2.5.1.3), encoded by A1Y5_RS22140.
- H2O + Thiamin monophosphate => phosphate + Thiamin in the cytosol. Thiamin Phosphatase (EC 3.1.3.1, 3.1.3.100, 3.1.3.2), encoded by WP_001298457.1.
- ATP + Thiamin => ADP + H+ + Thiamin monophosphate in the cytosol. thiamine kinase (EC 2.7.1.89), encoded by WP_001116600.1 or A1Y5_RS14535.
- ATP + Thiamin monophosphate => ADP + Thiamine diphosphate in the cytosol. thiamine-phosphate kinase (EC 2.7.4.16), encoded by A1Y5_RS17575 or WP_000742109.1.
- 2-Methyl-4-amino-5-hydroxymethylpyrimidine diphosphate + 4-Methyl-5-[2-(phosphonooxy)ethyl]-1,3-thiazole-2-carboxylate + 2 H+ <=> CO2 + Diphosphate + Thiamin monophosphate in the cytosol. Thiamine-phosphate diphosphorylase, encoded by 1182709.3.395_5.peg.
- H2O + Thiamin => 4-Amino-5-hydroxymethyl-2-methylpyrimidine + 4-Methyl-5-(2-hydroxyethyl)-thiazole + H+ in the cytosol. thiaminase (EC 3.5.99.2), encoded by WP_001237072.1 or WP_000766886.1 or A1Y5_RS16500.
- 4-Methyl-5-(2-hydroxyethyl)-thiazole + ATP => 4-Methyl-5-(2-phosphoethyl)-thiazole + ADP + H+ in the cytosol. hydroxyethylthiazole kinase (EC 2.7.1.50), encoded by A1Y5_RS09340 or WP_001195614.1.
- 5-amino-1-(5-phospho-D-ribosyl)imidazole + H2O + NAD+ => 4-Amino-2-methyl-5-phosphomethylpyrimidine + 2 Formate + 3 H+ + NADH in the cytosol. 4-amino-2-methyl-5-phosphomethylpyrimidine synthetase, no gene assigned.
- 5-amino-1-(5-phospho-D-ribosyl)imidazole + S-Adenosyl-L-methionine => 4-Amino-2-methyl-5-phosphomethylpyrimidine + carbon monoxide + 5-Deoxyadenosine + Formate + 2 H+ + L-methionine in the cytosol. 4-amino-2-methyl-5-phosphomethylpyrimidine synthetase, encoded by 1182709.3.396_16.peg.
- Adenylyl-[ThiS protein] + S-sulfanylcysteine-[IscS protein] + NADPH <=> AMP + HS-[IscS protein] + NADP+ + Thiocarboxy-[ThiS protein] in the cytosol. tRNA uracil 4-sulfurtransferase, encoded by 1182709.3.1394_15.peg.
- 1-deoxy-D-xylulose 5-phosphate + Iminoglycine + Thiocarboxy-[ThiS protein] <=> 2-[(2R,5Z)-2-Carboxy-4-methylthiazol-5(2H)-ylidene]ethyl phosphate + 2 H2O + H+ + [ThiS protein] in the cytosol. Thiazole synthase, encoded by 1182709.3.392.peg.
- ATP + L-cysteine + 1-deoxy-D-xylulose 5-phosphate + L-tyrosine => 4-Hydroxy-benzyl alcohol + 4-Methyl-5-(2-phosphoethyl)-thiazole + L-alanine + AMP + CO2 + H2O + H+ + Diphosphate in the cytosol. thiazole phosphate synthesis, encoded by A1Y5_RS22155 and WP_000144575.1 and (A1Y5_RS22150 or WP_001166228.1) and unknown gene and A1Y5_RS22145 and unknown gene.

Genes: A1Y5_RS22135, 1182709.3.396_16.peg, 1182709.3.392.peg, A1Y5_RS09340, WP_001195614.1, A1Y5_RS09345, 1182709.3.3147_18.peg, 1182709.3.1394_15.peg, WP_001298457.1, A1Y5_RS22155, WP_000144575.1, A1Y5_RS22150, WP_001166228.1, A1Y5_RS22145, WP_001116600.1, A1Y5_RS14535, WP_001237072.1, WP_000766886.1, A1Y5_RS16500, A1Y5_RS17575, WP_000742109.1, A1Y5_RS22140, 1182709.3.395_5.peg